Leukotriene metabolism in Homo sapiens (part 1 of 10)
Subsystem of ecModel_batch (SysBioChalmers/EnzymeConstrained_humanModels), a genome-scale metabolic model of Homo sapiens. It holds 2073 reactions and 202 genes.

reaction | equation | compartment | EC | gene rule | PMID
HMR_1287 | H+ + leukotriene E4 + NADPH + O2 => 20-hydroxy-LTE4 + H2O + NADP+ | peroxisome | 1.14.13.34 | - | -
(arm) | 20-hydroxy-LTE4 + NAD+ => pmet_HMR_1288 | peroxisome | - | ADHFE1 or ADH6 or ADH1A or ADH7 or ADH1B or ADH5 or ADH4 or ADH1C | -
(No1) | 0.0064977 prot_Q8IWW8 [extracellular] + pmet_HMR_1288 [peroxisome] => 20-oxo-LTE4 [peroxisome] + H+ [peroxisome] + NADH [peroxisome] | several | - | ADHFE1 | -
(arm) | 20-oxo-LTE4 + H2O + NAD+ => pmet_HMR_1289 | peroxisome | - | ALDH3A2 or ALDH2 or ALDH1B1 or ALDH9A1 or ALDH7A1 | -
(No1) | 7.9365e-05 prot_P51648 [extracellular] + pmet_HMR_1289 [peroxisome] => 20-COOH-LTE4 [peroxisome] + 2 H+ [peroxisome] + NADH [peroxisome] | several | - | ALDH3A2 | -
(reversible) (arm) | 20-COOH-LTE4 + ATP + CoA => pmet_HMR_1290_REV | peroxisome | - | ACSL4 or ACSBG1 or ACSL3 or ACSBG2 or SLC27A2 or ACSL1 or ACSL6 or ACSL5 or MEIKIN | -
(reversible) (No1) | 0.0095785 prot_O60488 [extracellular] + pmet_HMR_1290_REV [peroxisome] => 20-COOH-LTE4-CoA [peroxisome] + AMP [peroxisome] + PPi [peroxisome] | several | - | ACSL4 | -
(arm) | 20-COOH-LTE4-CoA + AMP + PPi => pmet_HMR_1290 | peroxisome | - | ACSL4 or ACSBG1 or ACSL3 or ACSBG2 or SLC27A2 or ACSL1 or ACSL6 or ACSL5 or MEIKIN | -
(No1) | 0.00023148 prot_O60488 [extracellular] + pmet_HMR_1290 [peroxisome] => 20-COOH-LTE4 [peroxisome] + ATP [peroxisome] + CoA [peroxisome] | several | - | ACSL4 | -
(No2) | 0.00023148 prot_Q96GR2 [extracellular] + pmet_HMR_1290 [peroxisome] => 20-COOH-LTE4 [peroxisome] + ATP [peroxisome] + CoA [peroxisome] | several | - | ACSBG1 | -
(No3) | 0.00023148 prot_O95573 [extracellular] + pmet_HMR_1290 [peroxisome] => 20-COOH-LTE4 [peroxisome] + ATP [peroxisome] + CoA [peroxisome] | several | - | ACSL3 | -
(No4) | 0.00023148 prot_Q5FVE4 [extracellular] + pmet_HMR_1290 [peroxisome] => 20-COOH-LTE4 [peroxisome] + ATP [peroxisome] + CoA [peroxisome] | several | - | ACSBG2 | -
(No5) | 0.00023148 prot_O14975 [extracellular] + pmet_HMR_1290 [peroxisome] => 20-COOH-LTE4 [peroxisome] + ATP [peroxisome] + CoA [peroxisome] | several | - | SLC27A2 | -
(No6) | 0.00023148 prot_P33121 [extracellular] + pmet_HMR_1290 [peroxisome] => 20-COOH-LTE4 [peroxisome] + ATP [peroxisome] + CoA [peroxisome] | several | - | ACSL1 | -
(No7) | 0.00023148 prot_Q9UKU0 [extracellular] + pmet_HMR_1290 [peroxisome] => 20-COOH-LTE4 [peroxisome] + ATP [peroxisome] + CoA [peroxisome] | several | - | ACSL6 | -
(No8) | 0.00023148 prot_Q9ULC5 [extracellular] + pmet_HMR_1290 [peroxisome] => 20-COOH-LTE4 [peroxisome] + ATP [peroxisome] + CoA [peroxisome] | several | - | ACSL5 | -
(No9) | 0.00023148 prot_A0A087WXM9 [extracellular] + pmet_HMR_1290 [peroxisome] => 20-COOH-LTE4 [peroxisome] + ATP [peroxisome] + CoA [peroxisome] | several | - | MEIKIN | -
(arm) | 20-COOH-LTE4-CoA + O2 => pmet_HMR_1291 | peroxisome | - | ACOX3 or ACOX1 | -
(No1) | 12.8601 prot_O15254 [extracellular] + pmet_HMR_1291 [peroxisome] => (18E)-20-oxo-20-CoA-LTE4 [peroxisome] + H2O2 [peroxisome] | several | - | ACOX3 | -
(arm) | (18E)-20-oxo-20-CoA-LTE4 + H2O => pmet_HMR_1292 | peroxisome | - | HADHA or EHHADH or ECI1 or ECI2 | -
(No1) | 2.3837e-06 prot_P40939 [extracellular] + pmet_HMR_1292 [peroxisome] => 18(R)-hydroxy-20-oxo-20-CoA-LTE4 [peroxisome] | several | - | HADHA | -
(arm) | 18(R)-hydroxy-20-oxo-20-CoA-LTE4 + NAD+ => pmet_HMR_1293 | peroxisome | - | ACAA1 or EHHADH or HSD17B4 | -
(No1) | 1.8769e-05 prot_P09110 [extracellular] + pmet_HMR_1293 [peroxisome] => 20-COOH-18-oxo-LTE4-CoA [peroxisome] + H+ [peroxisome] + NADH [peroxisome] | several | - | ACAA1 | -
(arm) | 20-COOH-18-oxo-LTE4-CoA + CoA => pmet_HMR_1294 | peroxisome | - | ACAA1 or MYO5B | -
(No1) | 1.8769e-05 prot_P09110 [extracellular] + pmet_HMR_1294 [peroxisome] => acetyl-CoA [peroxisome] + omega-COOH-dinor-LTE4-CoA [peroxisome] | several | - | ACAA1 | -
(reversible) (arm) | H2O + omega-COOH-dinor-LTE4-CoA => pmet_HMR_1295_REV | peroxisome | - | ACOT7 or ACOT2 or BAAT or ACOT4 or ACOT1 or ACOT6 | -
(reversible) (No1) | 8.4175e-07 prot_O00154 [extracellular] + pmet_HMR_1295_REV [peroxisome] => 18-COOH-LTE4 [peroxisome] + CoA [peroxisome] + H+ [peroxisome] | several | - | ACOT7 | -
(arm) | 18-COOH-LTE4 + CoA + H+ => pmet_HMR_1295 | peroxisome | - | ACOT7 or ACOT2 or BAAT or ACOT4 or ACOT1 or ACOT6 | -
(No1) | 8.4175e-07 prot_O00154 [extracellular] + pmet_HMR_1295 [peroxisome] => H2O [peroxisome] + omega-COOH-dinor-LTE4-CoA [peroxisome] | several | - | ACOT7 | -
(No2) | 8.4175e-07 prot_P49753 [extracellular] + pmet_HMR_1295 [peroxisome] => H2O [peroxisome] + omega-COOH-dinor-LTE4-CoA [peroxisome] | several | - | ACOT2 | -
(No3) | 8.4175e-07 prot_Q14032 [extracellular] + pmet_HMR_1295 [peroxisome] => H2O [peroxisome] + omega-COOH-dinor-LTE4-CoA [peroxisome] | several | - | BAAT | -
(No4) | 8.4175e-07 prot_Q8N9L9 [extracellular] + pmet_HMR_1295 [peroxisome] => H2O [peroxisome] + omega-COOH-dinor-LTE4-CoA [peroxisome] | several | - | ACOT4 | -
(No5) | 8.4175e-07 prot_Q86TX2 [extracellular] + pmet_HMR_1295 [peroxisome] => H2O [peroxisome] + omega-COOH-dinor-LTE4-CoA [peroxisome] | several | - | ACOT1 | -
(No6) | 1.5964e-07 prot_Q3I5F7 [extracellular] + pmet_HMR_1295 [peroxisome] => H2O [peroxisome] + omega-COOH-dinor-LTE4-CoA [peroxisome] | several | - | ACOT6 | -
(reversible) (No2) | 8.4175e-07 prot_P49753 [extracellular] + pmet_HMR_1295_REV [peroxisome] => 18-COOH-LTE4 [peroxisome] + CoA [peroxisome] + H+ [peroxisome] | several | - | ACOT2 | -
(reversible) (No3) | 8.4175e-07 prot_Q14032 [extracellular] + pmet_HMR_1295_REV [peroxisome] => 18-COOH-LTE4 [peroxisome] + CoA [peroxisome] + H+ [peroxisome] | several | - | BAAT | -
(reversible) (No4) | 8.4175e-07 prot_Q8N9L9 [extracellular] + pmet_HMR_1295_REV [peroxisome] => 18-COOH-LTE4 [peroxisome] + CoA [peroxisome] + H+ [peroxisome] | several | - | ACOT4 | -
(reversible) (No5) | 8.4175e-07 prot_Q86TX2 [extracellular] + pmet_HMR_1295_REV [peroxisome] => 18-COOH-LTE4 [peroxisome] + CoA [peroxisome] + H+ [peroxisome] | several | - | ACOT1 | -
(reversible) (No6) | 1.5964e-07 prot_Q3I5F7 [extracellular] + pmet_HMR_1295_REV [peroxisome] => 18-COOH-LTE4 [peroxisome] + CoA [peroxisome] + H+ [peroxisome] | several | - | ACOT6 | -
(No2) | 1.8769e-05 prot_Q9ULV0 [extracellular] + pmet_HMR_1294 [peroxisome] => acetyl-CoA [peroxisome] + omega-COOH-dinor-LTE4-CoA [peroxisome] | several | - | MYO5B | -
(No2) | 1.5288e-07 prot_Q08426 [extracellular] + pmet_HMR_1293 [peroxisome] => 20-COOH-18-oxo-LTE4-CoA [peroxisome] + H+ [peroxisome] + NADH [peroxisome] | several | - | EHHADH | -
(No3) | 1.4172e-06 prot_P51659 [extracellular] + pmet_HMR_1293 [peroxisome] => 20-COOH-18-oxo-LTE4-CoA [peroxisome] + H+ [peroxisome] + NADH [peroxisome] | several | - | HSD17B4 | -
(No2) | 1.5288e-07 prot_Q08426 [extracellular] + pmet_HMR_1292 [peroxisome] => 18(R)-hydroxy-20-oxo-20-CoA-LTE4 [peroxisome] | several | - | EHHADH | -
(No3) | 1.0175e-05 prot_P42126 [extracellular] + pmet_HMR_1292 [peroxisome] => 18(R)-hydroxy-20-oxo-20-CoA-LTE4 [peroxisome] | several | - | ECI1 | -
(No4) | 1.0175e-05 prot_O75521 [extracellular] + pmet_HMR_1292 [peroxisome] => 18(R)-hydroxy-20-oxo-20-CoA-LTE4 [peroxisome] | several | - | ECI2 | -
(No2) | 12.8601 prot_Q15067 [extracellular] + pmet_HMR_1291 [peroxisome] => (18E)-20-oxo-20-CoA-LTE4 [peroxisome] + H2O2 [peroxisome] | several | - | ACOX1 | -
(reversible) (No2) | 0.0095785 prot_Q96GR2 [extracellular] + pmet_HMR_1290_REV [peroxisome] => 20-COOH-LTE4-CoA [peroxisome] + AMP [peroxisome] + PPi [peroxisome] | several | - | ACSBG1 | -
(reversible) (No3) | 0.0095785 prot_O95573 [extracellular] + pmet_HMR_1290_REV [peroxisome] => 20-COOH-LTE4-CoA [peroxisome] + AMP [peroxisome] + PPi [peroxisome] | several | - | ACSL3 | -
(reversible) (No4) | 0.0095785 prot_Q5FVE4 [extracellular] + pmet_HMR_1290_REV [peroxisome] => 20-COOH-LTE4-CoA [peroxisome] + AMP [peroxisome] + PPi [peroxisome] | several | - | ACSBG2 | -
(reversible) (No5) | 0.0095785 prot_O14975 [extracellular] + pmet_HMR_1290_REV [peroxisome] => 20-COOH-LTE4-CoA [peroxisome] + AMP [peroxisome] + PPi [peroxisome] | several | - | SLC27A2 | -
(reversible) (No6) | 0.0095785 prot_P33121 [extracellular] + pmet_HMR_1290_REV [peroxisome] => 20-COOH-LTE4-CoA [peroxisome] + AMP [peroxisome] + PPi [peroxisome] | several | - | ACSL1 | -
(reversible) (No7) | 0.0095785 prot_Q9UKU0 [extracellular] + pmet_HMR_1290_REV [peroxisome] => 20-COOH-LTE4-CoA [peroxisome] + AMP [peroxisome] + PPi [peroxisome] | several | - | ACSL6 | -
(reversible) (No8) | 0.0095785 prot_Q9ULC5 [extracellular] + pmet_HMR_1290_REV [peroxisome] => 20-COOH-LTE4-CoA [peroxisome] + AMP [peroxisome] + PPi [peroxisome] | several | - | ACSL5 | -
(reversible) (No9) | 0.0095785 prot_A0A087WXM9 [extracellular] + pmet_HMR_1290_REV [peroxisome] => 20-COOH-LTE4-CoA [peroxisome] + AMP [peroxisome] + PPi [peroxisome] | several | - | MEIKIN | -
(No2) | 7.9365e-05 prot_P05091 [extracellular] + pmet_HMR_1289 [peroxisome] => 20-COOH-LTE4 [peroxisome] + 2 H+ [peroxisome] + NADH [peroxisome] | several | - | ALDH2 | -
(No3) | 7.9365e-05 prot_P30837 [extracellular] + pmet_HMR_1289 [peroxisome] => 20-COOH-LTE4 [peroxisome] + 2 H+ [peroxisome] + NADH [peroxisome] | several | - | ALDH1B1 | -
(No4) | 7.9365e-05 prot_P49189 [extracellular] + pmet_HMR_1289 [peroxisome] => 20-COOH-LTE4 [peroxisome] + 2 H+ [peroxisome] + NADH [peroxisome] | several | - | ALDH9A1 | -
(No5) | 7.9365e-05 prot_P49419 [extracellular] + pmet_HMR_1289 [peroxisome] => 20-COOH-LTE4 [peroxisome] + 2 H+ [peroxisome] + NADH [peroxisome] | several | - | ALDH7A1 | -
(No2) | 0.00038742 prot_P28332 [extracellular] + pmet_HMR_1288 [peroxisome] => 20-oxo-LTE4 [peroxisome] + H+ [peroxisome] + NADH [peroxisome] | several | - | ADH6 | -
(No3) | 0.00038742 prot_P07327 [extracellular] + pmet_HMR_1288 [peroxisome] => 20-oxo-LTE4 [peroxisome] + H+ [peroxisome] + NADH [peroxisome] | several | - | ADH1A | -
(No4) | 0.00038742 prot_P40394 [extracellular] + pmet_HMR_1288 [peroxisome] => 20-oxo-LTE4 [peroxisome] + H+ [peroxisome] + NADH [peroxisome] | several | - | ADH7 | -
(No5) | 0.00038742 prot_P00325 [extracellular] + pmet_HMR_1288 [peroxisome] => 20-oxo-LTE4 [peroxisome] + H+ [peroxisome] + NADH [peroxisome] | several | - | ADH1B | -
(No6) | 1.5288e-07 prot_P11766 [extracellular] + pmet_HMR_1288 [peroxisome] => 20-oxo-LTE4 [peroxisome] + H+ [peroxisome] + NADH [peroxisome] | several | - | ADH5 | -
(No7) | 0.00038742 prot_P08319 [extracellular] + pmet_HMR_1288 [peroxisome] => 20-oxo-LTE4 [peroxisome] + H+ [peroxisome] + NADH [peroxisome] | several | - | ADH4 | -
(No8) | 0.00038742 prot_P00326 [extracellular] + pmet_HMR_1288 [peroxisome] => 20-oxo-LTE4 [peroxisome] + H+ [peroxisome] + NADH [peroxisome] | several | - | ADH1C | -
(arm) | H+ + leukotriene C4 => pmet_HMR_1084 | extracellular | - | GGT5 or GGT1 or GGTLC2 or GGT7 or ENSG00000133475 or GGTLC1 or GGT6 | -
(No1) | 2.4155e-07 prot_P36269 + pmet_HMR_1084 => 5-L-gamma-glutamyl + LTD4 | extracellular | - | GGT5 | -
(arm) | H2O + LTD4 => pmet_HMR_1085 | extracellular | - | DPEP1 or DPEP3 or DPEP2 | -
(No1) | pmet_HMR_1085 + 1.9841e-07 prot_P16444 => glycine + leukotriene E4 | extracellular | - | DPEP1 | -
(No2) | pmet_HMR_1085 + 1.9841e-07 prot_Q9H4B8 => glycine + leukotriene E4 | extracellular | - | DPEP3 | -
(No3) | pmet_HMR_1085 + 1.9841e-07 prot_Q9H4A9 => glycine + leukotriene E4 | extracellular | - | DPEP2 | -
(No2) | 2.4155e-07 prot_P19440 + pmet_HMR_1084 => 5-L-gamma-glutamyl + LTD4 | extracellular | - | GGT1 | -
(No3) | 2.4155e-07 prot_Q14390 + pmet_HMR_1084 => 5-L-gamma-glutamyl + LTD4 | extracellular | - | GGTLC2 | -
(No4) | 2.4155e-07 prot_Q9UJ14 + pmet_HMR_1084 => 5-L-gamma-glutamyl + LTD4 | extracellular | - | GGT7 | -
(No5) | 2.4155e-07 prot_P36268 + pmet_HMR_1084 => 5-L-gamma-glutamyl + LTD4 | extracellular | - | ENSG00000133475 | -
(No6) | pmet_HMR_1084 + 2.4155e-07 prot_Q9BX51 => 5-L-gamma-glutamyl + LTD4 | extracellular | - | GGTLC1 | -
(No7) | 2.4155e-07 prot_Q6P531 + pmet_HMR_1084 => 5-L-gamma-glutamyl + LTD4 | extracellular | - | GGT6 | -
(arm) | H+ + leukotriene A4 + NADPH + O2 => pmet_HMR_1096 | nucleus | - | ALOX5 or ALOX12 | -
(No1) | 0.034722 prot_P09917 [extracellular] + pmet_HMR_1096 [nucleus] => 5,6-epoxytetraene [nucleus] + H2O [nucleus] + NADP+ [nucleus] | several | - | ALOX5 | -
(No2) | 2.1204e-05 prot_P18054 [extracellular] + pmet_HMR_1096 [nucleus] => 5,6-epoxytetraene [nucleus] + H2O [nucleus] + NADP+ [nucleus] | several | - | ALOX12 | -
(arm) | leukotriene B4 + NAD+ => pmet_HMR_1101 | mitochondria | - | DHRS4 or CBR1 or CBR3 | -
(No1) | 1.1292e-06 prot_Q9BTZ2 [extracellular] + pmet_HMR_1101 [mitochondria] => 12-keto-LTB4 [mitochondria] + H+ [mitochondria] + NADH [mitochondria] | several | - | DHRS4 | -
(arm) | 12-keto-LTB4 + GSH => pmet_HMR_1120 | mitochondria | - | MGST1 or GSTO2 or GSTP1 or MGST2 or GSTT2 or GSTZ1 or GSTT2B or GSTM1 or GSTM5 or GSTM3 or MGST3 or PTGES or GSTO1 or HPGDS or GSTM4 or GSTA4 or GSTA3 or GSTA5 or GSTK1 or GSTM2 or GSTA1 or GSTA2 | -
(No1) | 2.0276e-07 prot_P10620 [extracellular] + pmet_HMR_1120 [mitochondria] => 12-oxo-c-LTB3 [mitochondria] | several | - | MGST1 | -
(reversible) (arm) | 12-oxo-c-LTB3 => pmet_HMR_1120_REV | mitochondria | - | MGST1 or GSTO2 or GSTP1 or MGST2 or GSTT2 or GSTZ1 or GSTT2B or GSTM1 or GSTM5 or GSTM3 or MGST3 or PTGES or GSTO1 or HPGDS or GSTM4 or GSTA4 or GSTA3 or GSTA5 or GSTK1 or GSTM2 or GSTA1 or GSTA2 | -
(reversible) (No1) | 2.8935e-08 prot_P10620 [extracellular] + pmet_HMR_1120_REV [mitochondria] => 12-keto-LTB4 [mitochondria] + GSH [mitochondria] | several | - | MGST1 | -
(arm) | 12-keto-LTB4 + H+ + NADH => pmet_HMR_1229 | mitochondria | - | PTGR1 or HSD17B12 or TECRL | -
(No1) | 3.7037e-06 prot_Q14914 [extracellular] + pmet_HMR_1229 [mitochondria] => 10,11-dihydro-12-oxo-LTB4 [mitochondria] + NAD+ [mitochondria] | several | - | PTGR1 | -
(arm) | 10,11-dihydro-12-oxo-LTB4 + H+ + NADPH => pmet_HMR_1232 | mitochondria | - | DHRS4 or CBR1 or CBR3 | -
(No1) | 1.5518e-06 prot_Q9BTZ2 [extracellular] + pmet_HMR_1232 [mitochondria] => 10,11-dihydro-LTB4 [mitochondria] + NADP+ [mitochondria] | several | - | DHRS4 | -
(reversible) (arm) | 10,11-dihydro-LTB4 + ATP + CoA => pmet_HMR_1264_REV | mitochondria | - | ACSL4 or ACSBG1 or ACSL3 or ACSBG2 or SLC27A2 or ACSL1 or ACSL6 or ACSL5 or MEIKIN | -
(reversible) (No1) | 0.0095785 prot_O60488 [extracellular] + pmet_HMR_1264_REV [mitochondria] => 10,11-dihydro-LTB4-CoA [mitochondria] + AMP [mitochondria] + PPi [mitochondria] | several | - | ACSL4 | -
(arm) | 10,11-dihydro-LTB4-CoA + AMP + PPi => pmet_HMR_1264 | mitochondria | - | ACSL4 or ACSBG1 or ACSL3 or ACSBG2 or SLC27A2 or ACSL1 or ACSL6 or ACSL5 or MEIKIN | -
(No1) | 0.00023148 prot_O60488 [extracellular] + pmet_HMR_1264 [mitochondria] => 10,11-dihydro-LTB4 [mitochondria] + ATP [mitochondria] + CoA [mitochondria] | several | - | ACSL4 | -
(No2) | 0.00023148 prot_Q96GR2 [extracellular] + pmet_HMR_1264 [mitochondria] => 10,11-dihydro-LTB4 [mitochondria] + ATP [mitochondria] + CoA [mitochondria] | several | - | ACSBG1 | -
(No3) | 0.00023148 prot_O95573 [extracellular] + pmet_HMR_1264 [mitochondria] => 10,11-dihydro-LTB4 [mitochondria] + ATP [mitochondria] + CoA [mitochondria] | several | - | ACSL3 | -
(No4) | 0.00023148 prot_Q5FVE4 [extracellular] + pmet_HMR_1264 [mitochondria] => 10,11-dihydro-LTB4 [mitochondria] + ATP [mitochondria] + CoA [mitochondria] | several | - | ACSBG2 | -
(No5) | 0.00023148 prot_O14975 [extracellular] + pmet_HMR_1264 [mitochondria] => 10,11-dihydro-LTB4 [mitochondria] + ATP [mitochondria] + CoA [mitochondria] | several | - | SLC27A2 | -
(No6) | 0.00023148 prot_P33121 [extracellular] + pmet_HMR_1264 [mitochondria] => 10,11-dihydro-LTB4 [mitochondria] + ATP [mitochondria] + CoA [mitochondria] | several | - | ACSL1 | -
(No7) | 0.00023148 prot_Q9UKU0 [extracellular] + pmet_HMR_1264 [mitochondria] => 10,11-dihydro-LTB4 [mitochondria] + ATP [mitochondria] + CoA [mitochondria] | several | - | ACSL6 | -
(No8) | 0.00023148 prot_Q9ULC5 [extracellular] + pmet_HMR_1264 [mitochondria] => 10,11-dihydro-LTB4 [mitochondria] + ATP [mitochondria] + CoA [mitochondria] | several | - | ACSL5 | -
(No9) | 0.00023148 prot_A0A087WXM9 [extracellular] + pmet_HMR_1264 [mitochondria] => 10,11-dihydro-LTB4 [mitochondria] + ATP [mitochondria] + CoA [mitochondria] | several | - | MEIKIN | -
(arm) | 10,11-dihydro-LTB4-CoA + O2 => pmet_HMR_1270 | mitochondria | - | ACOX3 or ACOX1 | -
(No1) | 12.8601 prot_O15254 [extracellular] + pmet_HMR_1270 [mitochondria] => 5(S),12(R)-dihydroxy-eicosa-2,8-trans-6,14-cis-tetraenoyl-CoA [mitochondria] + H2O2 [mitochondria] | several | - | ACOX3 | -
(arm) | 5(S),12(R)-dihydroxy-eicosa-2,8-trans-6,14-cis-tetraenoyl-CoA + H2O => pmet_HMR_1272 | mitochondria | - | HADHA or EHHADH or ECHS1 | -
(No1) | 2.3837e-06 prot_P40939 [extracellular] + pmet_HMR_1272 [mitochondria] => 3(S),5(S),12(R)-trihydroxy-eicosa-8-trans-6,14-cis-trienoyl-CoA [mitochondria] | several | - | HADHA | -
(arm) | 3(S),5(S),12(R)-trihydroxy-eicosa-8-trans-6,14-cis-trienoyl-CoA + NAD+ => pmet_HMR_1274 | mitochondria | - | HSD17B10 or HADHA or HADH | -
(No1) | 1.5288e-07 prot_Q99714 [extracellular] + pmet_HMR_1274 [mitochondria] => 3-oxo-5(S),12(R)-dihydroxy-eicosa-8-trans-6,14-cis-trienoyl-CoA [mitochondria] + H+ [mitochondria] + NADH [mitochondria] | several | - | HSD17B10 | -
(arm) | 3-oxo-5(S),12(R)-dihydroxy-eicosa-8-trans-6,14-cis-trienoyl-CoA + CoA => pmet_HMR_1276 | mitochondria | - | HADHA or HADHB or ACAA2 | -
(No1) | 2.3837e-06 prot_P40939 [extracellular] + pmet_HMR_1276 [mitochondria] => 3(S),10(R)-OH-octadeca-6-trans-4,12-cis-trienoyl-CoA [mitochondria] + acetyl-CoA [mitochondria] | several | - | HADHA | -
(arm) | 3(S),10(R)-OH-octadeca-6-trans-4,12-cis-trienoyl-CoA + H2O => pmet_HMR_1278 | mitochondria | - | ACOT7 or ACOT2 or BAAT or ACOT4 or ACOT1 or ACOT6 | -
(No1) | 8.4175e-07 prot_O00154 [extracellular] + pmet_HMR_1278 [mitochondria] => 3(S),10(R)-OH-octadeca-6-trans-4,12-cis-trienoate [mitochondria] + CoA [mitochondria] + H+ [mitochondria] | several | - | ACOT7 | -
(No2) | 8.4175e-07 prot_P49753 [extracellular] + pmet_HMR_1278 [mitochondria] => 3(S),10(R)-OH-octadeca-6-trans-4,12-cis-trienoate [mitochondria] + CoA [mitochondria] + H+ [mitochondria] | several | - | ACOT2 | -
(No3) | 8.4175e-07 prot_Q14032 [extracellular] + pmet_HMR_1278 [mitochondria] => 3(S),10(R)-OH-octadeca-6-trans-4,12-cis-trienoate [mitochondria] + CoA [mitochondria] + H+ [mitochondria] | several | - | BAAT | -
(No4) | 8.4175e-07 prot_Q8N9L9 [extracellular] + pmet_HMR_1278 [mitochondria] => 3(S),10(R)-OH-octadeca-6-trans-4,12-cis-trienoate [mitochondria] + CoA [mitochondria] + H+ [mitochondria] | several | - | ACOT4 | -
(No5) | 8.4175e-07 prot_Q86TX2 [extracellular] + pmet_HMR_1278 [mitochondria] => 3(S),10(R)-OH-octadeca-6-trans-4,12-cis-trienoate [mitochondria] + CoA [mitochondria] + H+ [mitochondria] | several | - | ACOT1 | -
(No6) | 1.5964e-07 prot_Q3I5F7 [extracellular] + pmet_HMR_1278 [mitochondria] => 3(S),10(R)-OH-octadeca-6-trans-4,12-cis-trienoate [mitochondria] + CoA [mitochondria] + H+ [mitochondria] | several | - | ACOT6 | -
(No2) | 1.8769e-05 prot_P55084 [extracellular] + pmet_HMR_1276 [mitochondria] => 3(S),10(R)-OH-octadeca-6-trans-4,12-cis-trienoyl-CoA [mitochondria] + acetyl-CoA [mitochondria] | several | - | HADHB | -
(No3) | 1.8769e-05 prot_P42765 [extracellular] + pmet_HMR_1276 [mitochondria] => 3(S),10(R)-OH-octadeca-6-trans-4,12-cis-trienoyl-CoA [mitochondria] + acetyl-CoA [mitochondria] | several | - | ACAA2 | -
(No2) | 2.3837e-06 prot_P40939 [extracellular] + pmet_HMR_1274 [mitochondria] => 3-oxo-5(S),12(R)-dihydroxy-eicosa-8-trans-6,14-cis-trienoyl-CoA [mitochondria] + H+ [mitochondria] + NADH [mitochondria] | several | - | HADHA | -
(No3) | 1.5288e-07 prot_Q16836 [extracellular] + pmet_HMR_1274 [mitochondria] => 3-oxo-5(S),12(R)-dihydroxy-eicosa-8-trans-6,14-cis-trienoyl-CoA [mitochondria] + H+ [mitochondria] + NADH [mitochondria] | several | - | HADH | -
(No2) | 1.5288e-07 prot_Q08426 [extracellular] + pmet_HMR_1272 [mitochondria] => 3(S),5(S),12(R)-trihydroxy-eicosa-8-trans-6,14-cis-trienoyl-CoA [mitochondria] | several | - | EHHADH | -
(No3) | 4.9017e-08 prot_P30084 [extracellular] + pmet_HMR_1272 [mitochondria] => 3(S),5(S),12(R)-trihydroxy-eicosa-8-trans-6,14-cis-trienoyl-CoA [mitochondria] | several | - | ECHS1 | -
(No2) | 12.8601 prot_Q15067 [extracellular] + pmet_HMR_1270 [mitochondria] => 5(S),12(R)-dihydroxy-eicosa-2,8-trans-6,14-cis-tetraenoyl-CoA [mitochondria] + H2O2 [mitochondria] | several | - | ACOX1 | -
(reversible) (No2) | 0.0095785 prot_Q96GR2 [extracellular] + pmet_HMR_1264_REV [mitochondria] => 10,11-dihydro-LTB4-CoA [mitochondria] + AMP [mitochondria] + PPi [mitochondria] | several | - | ACSBG1 | -
(reversible) (No3) | 0.0095785 prot_O95573 [extracellular] + pmet_HMR_1264_REV [mitochondria] => 10,11-dihydro-LTB4-CoA [mitochondria] + AMP [mitochondria] + PPi [mitochondria] | several | - | ACSL3 | -
(reversible) (No4) | 0.0095785 prot_Q5FVE4 [extracellular] + pmet_HMR_1264_REV [mitochondria] => 10,11-dihydro-LTB4-CoA [mitochondria] + AMP [mitochondria] + PPi [mitochondria] | several | - | ACSBG2 | -
(reversible) (No5) | 0.0095785 prot_O14975 [extracellular] + pmet_HMR_1264_REV [mitochondria] => 10,11-dihydro-LTB4-CoA [mitochondria] + AMP [mitochondria] + PPi [mitochondria] | several | - | SLC27A2 | -
(reversible) (No6) | 0.0095785 prot_P33121 [extracellular] + pmet_HMR_1264_REV [mitochondria] => 10,11-dihydro-LTB4-CoA [mitochondria] + AMP [mitochondria] + PPi [mitochondria] | several | - | ACSL1 | -
(reversible) (No7) | 0.0095785 prot_Q9UKU0 [extracellular] + pmet_HMR_1264_REV [mitochondria] => 10,11-dihydro-LTB4-CoA [mitochondria] + AMP [mitochondria] + PPi [mitochondria] | several | - | ACSL6 | -
(reversible) (No8) | 0.0095785 prot_Q9ULC5 [extracellular] + pmet_HMR_1264_REV [mitochondria] => 10,11-dihydro-LTB4-CoA [mitochondria] + AMP [mitochondria] + PPi [mitochondria] | several | - | ACSL5 | -
(reversible) (No9) | 0.0095785 prot_A0A087WXM9 [extracellular] + pmet_HMR_1264_REV [mitochondria] => 10,11-dihydro-LTB4-CoA [mitochondria] + AMP [mitochondria] + PPi [mitochondria] | several | - | MEIKIN | -
(No2) | 1.5518e-06 prot_P16152 [extracellular] + pmet_HMR_1232 [mitochondria] => 10,11-dihydro-LTB4 [mitochondria] + NADP+ [mitochondria] | several | - | CBR1 | -
(No3) | 1.5518e-06 prot_O75828 [extracellular] + pmet_HMR_1232 [mitochondria] => 10,11-dihydro-LTB4 [mitochondria] + NADP+ [mitochondria] | several | - | CBR3 | -
(reversible) (arm) | 10,11-dihydro-12-oxo-LTB4 + H+ + NADPH => pmet_HMR_1281_REV | mitochondria | - | DHRS4 or CBR1 or CBR3 | -
(reversible) (No1) | 1.5518e-06 prot_Q9BTZ2 [extracellular] + pmet_HMR_1281_REV [mitochondria] => 10,11-dihydro-12-epi-LTB4 [mitochondria] + NADP+ [mitochondria] | several | - | DHRS4 | -
(arm) | 10,11-dihydro-12-epi-LTB4 + NADP+ => pmet_HMR_1281 | mitochondria | - | DHRS4 or CBR1 or CBR3 | -
(No1) | 1.1431e-06 prot_Q9BTZ2 [extracellular] + pmet_HMR_1281 [mitochondria] => 10,11-dihydro-12-oxo-LTB4 [mitochondria] + H+ [mitochondria] + NADPH [mitochondria] | several | - | DHRS4 | -
(No2) | 1.1431e-06 prot_P16152 [extracellular] + pmet_HMR_1281 [mitochondria] => 10,11-dihydro-12-oxo-LTB4 [mitochondria] + H+ [mitochondria] + NADPH [mitochondria] | several | - | CBR1 | -
(No3) | 1.1431e-06 prot_O75828 [extracellular] + pmet_HMR_1281 [mitochondria] => 10,11-dihydro-12-oxo-LTB4 [mitochondria] + H+ [mitochondria] + NADPH [mitochondria] | several | - | CBR3 | -
(reversible) (No2) | 1.5518e-06 prot_P16152 [extracellular] + pmet_HMR_1281_REV [mitochondria] => 10,11-dihydro-12-epi-LTB4 [mitochondria] + NADP+ [mitochondria] | several | - | CBR1 | -
(reversible) (No3) | 1.5518e-06 prot_O75828 [extracellular] + pmet_HMR_1281_REV [mitochondria] => 10,11-dihydro-12-epi-LTB4 [mitochondria] + NADP+ [mitochondria] | several | - | CBR3 | -
(No2) | 4.7893e-05 prot_Q53GQ0 [extracellular] + pmet_HMR_1229 [mitochondria] => 10,11-dihydro-12-oxo-LTB4 [mitochondria] + NAD+ [mitochondria] | several | - | HSD17B12 | -
(No3) | 4.9603e-05 prot_Q5HYJ1 [extracellular] + pmet_HMR_1229 [mitochondria] => 10,11-dihydro-12-oxo-LTB4 [mitochondria] + NAD+ [mitochondria] | several | - | TECRL | -
(reversible) (No2) | 2.8935e-08 prot_Q9H4Y5 [extracellular] + pmet_HMR_1120_REV [mitochondria] => 12-keto-LTB4 [mitochondria] + GSH [mitochondria] | several | - | GSTO2 | -
(reversible) (No3) | 2.8935e-08 prot_P09211 [extracellular] + pmet_HMR_1120_REV [mitochondria] => 12-keto-LTB4 [mitochondria] + GSH [mitochondria] | several | - | GSTP1 | -
(reversible) (No4) | 2.8935e-08 prot_Q99735 [extracellular] + pmet_HMR_1120_REV [mitochondria] => 12-keto-LTB4 [mitochondria] + GSH [mitochondria] | several | - | MGST2 | -
(reversible) (No5) | 2.8935e-08 prot_O43708 [extracellular] + pmet_HMR_1120_REV [mitochondria] => 12-keto-LTB4 [mitochondria] + GSH [mitochondria] | several | - | GSTZ1 | -
(reversible) (No6) | 2.8935e-08 prot_P0CG30 [extracellular] + pmet_HMR_1120_REV [mitochondria] => 12-keto-LTB4 [mitochondria] + GSH [mitochondria] | several | - | GSTT2B | -
(reversible) (No7) | 2.8935e-08 prot_P09488 [extracellular] + pmet_HMR_1120_REV [mitochondria] => 12-keto-LTB4 [mitochondria] + GSH [mitochondria] | several | - | GSTM1 | -
(reversible) (No8) | 2.8935e-08 prot_P46439 [extracellular] + pmet_HMR_1120_REV [mitochondria] => 12-keto-LTB4 [mitochondria] + GSH [mitochondria] | several | - | GSTM5 | -
(reversible) (No9) | 2.8935e-08 prot_P21266 [extracellular] + pmet_HMR_1120_REV [mitochondria] => 12-keto-LTB4 [mitochondria] + GSH [mitochondria] | several | - | GSTM3 | -
(reversible) (No10) | 2.8935e-08 prot_O14880 [extracellular] + pmet_HMR_1120_REV [mitochondria] => 12-keto-LTB4 [mitochondria] + GSH [mitochondria] | several | - | MGST3 | -
(reversible) (No11) | 3.7037e-06 prot_O14684 [extracellular] + pmet_HMR_1120_REV [mitochondria] => 12-keto-LTB4 [mitochondria] + GSH [mitochondria] | several | - | PTGES | -
(reversible) (No12) | 2.8935e-08 prot_P78417 [extracellular] + pmet_HMR_1120_REV [mitochondria] => 12-keto-LTB4 [mitochondria] + GSH [mitochondria] | several | - | GSTO1 | -
(reversible) (No13) | 2.8935e-08 prot_O60760 [extracellular] + pmet_HMR_1120_REV [mitochondria] => 12-keto-LTB4 [mitochondria] + GSH [mitochondria] | several | - | HPGDS | -
(reversible) (No14) | 2.8935e-08 prot_Q03013 [extracellular] + pmet_HMR_1120_REV [mitochondria] => 12-keto-LTB4 [mitochondria] + GSH [mitochondria] | several | - | GSTM4 | -
(reversible) (No15) | 2.8935e-08 prot_O15217 [extracellular] + pmet_HMR_1120_REV [mitochondria] => 12-keto-LTB4 [mitochondria] + GSH [mitochondria] | several | - | GSTA4 | -
(reversible) (No16) | 2.8935e-08 prot_Q16772 [extracellular] + pmet_HMR_1120_REV [mitochondria] => 12-keto-LTB4 [mitochondria] + GSH [mitochondria] | several | - | GSTA3 | -
(reversible) (No17) | 2.8935e-08 prot_Q7RTV2 [extracellular] + pmet_HMR_1120_REV [mitochondria] => 12-keto-LTB4 [mitochondria] + GSH [mitochondria] | several | - | GSTA5 | -
(reversible) (No18) | 2.8935e-08 prot_Q9Y2Q3 [extracellular] + pmet_HMR_1120_REV [mitochondria] => 12-keto-LTB4 [mitochondria] + GSH [mitochondria] | several | - | GSTK1 | -
(reversible) (No19) | 2.8935e-08 prot_P28161 [extracellular] + pmet_HMR_1120_REV [mitochondria] => 12-keto-LTB4 [mitochondria] + GSH [mitochondria] | several | - | GSTM2 | -
(reversible) (No20) | 2.8935e-08 prot_P08263 [extracellular] + pmet_HMR_1120_REV [mitochondria] => 12-keto-LTB4 [mitochondria] + GSH [mitochondria] | several | - | GSTA1 | -
(reversible) (No21) | 2.8935e-08 prot_P09210 [extracellular] + pmet_HMR_1120_REV [mitochondria] => 12-keto-LTB4 [mitochondria] + GSH [mitochondria] | several | - | GSTA2 | -
(reversible) (arm) | 12-oxo-c-LTB3 + H+ + NADPH => pmet_HMR_1124_REV | mitochondria | - | DHRS4 or CBR1 or CBR3 | -
(reversible) (No1) | 1.5518e-06 prot_Q9BTZ2 [extracellular] + pmet_HMR_1124_REV [mitochondria] => 10,11-dihydro-12R-hydroxy-LTC4 [mitochondria] + NADP+ [mitochondria] | several | - | DHRS4 | -
(arm) | 10,11-dihydro-12R-hydroxy-LTC4 + NADP+ => pmet_HMR_1124 | mitochondria | - | DHRS4 or CBR1 or CBR3 | -
(No1) | 1.1431e-06 prot_Q9BTZ2 [extracellular] + pmet_HMR_1124 [mitochondria] => 12-oxo-c-LTB3 [mitochondria] + H+ [mitochondria] + NADPH [mitochondria] | several | - | DHRS4 | -
(No2) | 1.1431e-06 prot_P16152 [extracellular] + pmet_HMR_1124 [mitochondria] => 12-oxo-c-LTB3 [mitochondria] + H+ [mitochondria] + NADPH [mitochondria] | several | - | CBR1 | -
(No3) | 1.1431e-06 prot_O75828 [extracellular] + pmet_HMR_1124 [mitochondria] => 12-oxo-c-LTB3 [mitochondria] + H+ [mitochondria] + NADPH [mitochondria] | several | - | CBR3 | -
(reversible) (No2) | 1.5518e-06 prot_P16152 [extracellular] + pmet_HMR_1124_REV [mitochondria] => 10,11-dihydro-12R-hydroxy-LTC4 [mitochondria] + NADP+ [mitochondria] | several | - | CBR1 | -
(reversible) (No3) | 1.5518e-06 prot_O75828 [extracellular] + pmet_HMR_1124_REV [mitochondria] => 10,11-dihydro-12R-hydroxy-LTC4 [mitochondria] + NADP+ [mitochondria] | several | - | CBR3 | -
(No2) | 2.0276e-07 prot_Q9H4Y5 [extracellular] + pmet_HMR_1120 [mitochondria] => 12-oxo-c-LTB3 [mitochondria] | several | - | GSTO2 | -
(No3) | 2.0276e-07 prot_P09211 [extracellular] + pmet_HMR_1120 [mitochondria] => 12-oxo-c-LTB3 [mitochondria] | several | - | GSTP1 | -
(No4) | 2.0276e-07 prot_Q99735 [extracellular] + pmet_HMR_1120 [mitochondria] => 12-oxo-c-LTB3 [mitochondria] | several | - | MGST2 | -
(No5) | 2.0276e-07 prot_O43708 [extracellular] + pmet_HMR_1120 [mitochondria] => 12-oxo-c-LTB3 [mitochondria] | several | - | GSTZ1 | -
(No6) | 2.0276e-07 prot_P0CG30 [extracellular] + pmet_HMR_1120 [mitochondria] => 12-oxo-c-LTB3 [mitochondria] | several | - | GSTT2B | -
(No7) | 2.0276e-07 prot_P09488 [extracellular] + pmet_HMR_1120 [mitochondria] => 12-oxo-c-LTB3 [mitochondria] | several | - | GSTM1 | -
(No8) | 2.0276e-07 prot_P46439 [extracellular] + pmet_HMR_1120 [mitochondria] => 12-oxo-c-LTB3 [mitochondria] | several | - | GSTM5 | -
(No9) | 2.0276e-07 prot_P21266 [extracellular] + pmet_HMR_1120 [mitochondria] => 12-oxo-c-LTB3 [mitochondria] | several | - | GSTM3 | -
(No10) | 2.0276e-07 prot_O14880 [extracellular] + pmet_HMR_1120 [mitochondria] => 12-oxo-c-LTB3 [mitochondria] | several | - | MGST3 | -
(No11) | 3.7037e-06 prot_O14684 [extracellular] + pmet_HMR_1120 [mitochondria] => 12-oxo-c-LTB3 [mitochondria] | several | - | PTGES | -
(No12) | 2.0276e-07 prot_P78417 [extracellular] + pmet_HMR_1120 [mitochondria] => 12-oxo-c-LTB3 [mitochondria] | several | - | GSTO1 | -
(No13) | 2.0276e-07 prot_O60760 [extracellular] + pmet_HMR_1120 [mitochondria] => 12-oxo-c-LTB3 [mitochondria] | several | - | HPGDS | -
(No14) | 2.0276e-07 prot_Q03013 [extracellular] + pmet_HMR_1120 [mitochondria] => 12-oxo-c-LTB3 [mitochondria] | several | - | GSTM4 | -
(No15) | 2.0276e-07 prot_O15217 [extracellular] + pmet_HMR_1120 [mitochondria] => 12-oxo-c-LTB3 [mitochondria] | several | - | GSTA4 | -
(No16) | 2.0276e-07 prot_Q16772 [extracellular] + pmet_HMR_1120 [mitochondria] => 12-oxo-c-LTB3 [mitochondria] | several | - | GSTA3 | -
(No17) | 2.0276e-07 prot_Q7RTV2 [extracellular] + pmet_HMR_1120 [mitochondria] => 12-oxo-c-LTB3 [mitochondria] | several | - | GSTA5 | -
(No18) | 2.0276e-07 prot_Q9Y2Q3 [extracellular] + pmet_HMR_1120 [mitochondria] => 12-oxo-c-LTB3 [mitochondria] | several | - | GSTK1 | -
(No19) | 2.0276e-07 prot_P28161 [extracellular] + pmet_HMR_1120 [mitochondria] => 12-oxo-c-LTB3 [mitochondria] | several | - | GSTM2 | -
(No20) | 2.0276e-07 prot_P08263 [extracellular] + pmet_HMR_1120 [mitochondria] => 12-oxo-c-LTB3 [mitochondria] | several | - | GSTA1 | -
(No21) | 2.0276e-07 prot_P09210 [extracellular] + pmet_HMR_1120 [mitochondria] => 12-oxo-c-LTB3 [mitochondria] | several | - | GSTA2 | -
(No2) | 1.1292e-06 prot_P16152 [extracellular] + pmet_HMR_1101 [mitochondria] => 12-keto-LTB4 [mitochondria] + H+ [mitochondria] + NADH [mitochondria] | several | - | CBR1 | -
(No3) | 1.1292e-06 prot_O75828 [extracellular] + pmet_HMR_1101 [mitochondria] => 12-keto-LTB4 [mitochondria] + H+ [mitochondria] + NADH [mitochondria] | several | - | CBR3 | -
(arm) | leukotriene B4 + NADP+ => pmet_HMR_1102 | mitochondria | - | DHRS4 or CBR1 or CBR3 | -
(No1) | 1.1431e-06 prot_Q9BTZ2 [extracellular] + pmet_HMR_1102 [mitochondria] => 12-keto-LTB4 [mitochondria] + H+ [mitochondria] + NADPH [mitochondria] | several | - | DHRS4 | -
(No2) | 1.1431e-06 prot_P16152 [extracellular] + pmet_HMR_1102 [mitochondria] => 12-keto-LTB4 [mitochondria] + H+ [mitochondria] + NADPH [mitochondria] | several | - | CBR1 | -
(No3) | 1.1431e-06 prot_O75828 [extracellular] + pmet_HMR_1102 [mitochondria] => 12-keto-LTB4 [mitochondria] + H+ [mitochondria] + NADPH [mitochondria] | several | - | CBR3 | -
(arm) | leukotriene B4 + NAD+ => pmet_HMR_1103 | endoplasmic reticulum | - | DHRS4 or CBR1 or CBR3 | -
(No1) | 1.1292e-06 prot_Q9BTZ2 [extracellular] + pmet_HMR_1103 [endoplasmic reticulum] => 12-keto-LTB4 [endoplasmic reticulum] + H+ [endoplasmic reticulum] + NADH [endoplasmic reticulum] | several | - | DHRS4 | -
(arm) | 12-keto-LTB4 + H+ + NADPH + O2 => pmet_HMR_1108 | endoplasmic reticulum | - | CYP4F11 or CYP4F22 or CYP4F2 or CYP4F8 or CYP4F3 | -
(No1) | 0.0006065 prot_Q9HBI6 [extracellular] + pmet_HMR_1108 [endoplasmic reticulum] => 12-oxo-20-hydroxy-LTB4 [endoplasmic reticulum] + H2O [endoplasmic reticulum] + NADP+ [endoplasmic reticulum] | several | - | CYP4F11 | -
(arm) | 12-oxo-20-hydroxy-LTB4 + H+ + NADPH + O2 => pmet_HMR_1110 | endoplasmic reticulum | - | CYP4F11 or CYP4F22 or CYP4F2 or CYP4F8 or CYP4F3 | -
(No1) | 0.0006065 prot_Q9HBI6 [extracellular] + pmet_HMR_1110 [endoplasmic reticulum] => 12-oxo-20-dihydroxy-LTB4 [endoplasmic reticulum] + H2O [endoplasmic reticulum] + NADP+ [endoplasmic reticulum] | several | - | CYP4F11 | -
(No2) | 0.00010808 prot_Q6NT55 [extracellular] + pmet_HMR_1110 [endoplasmic reticulum] => 12-oxo-20-dihydroxy-LTB4 [endoplasmic reticulum] + H2O [endoplasmic reticulum] + NADP+ [endoplasmic reticulum] | several | - | CYP4F22 | -
(No3) | 0.0006065 prot_P78329 [extracellular] + pmet_HMR_1110 [endoplasmic reticulum] => 12-oxo-20-dihydroxy-LTB4 [endoplasmic reticulum] + H2O [endoplasmic reticulum] + NADP+ [endoplasmic reticulum] | several | - | CYP4F2 | -
(No4) | 2.1786e-05 prot_P98187 [extracellular] + pmet_HMR_1110 [endoplasmic reticulum] => 12-oxo-20-dihydroxy-LTB4 [endoplasmic reticulum] + H2O [endoplasmic reticulum] + NADP+ [endoplasmic reticulum] | several | - | CYP4F8 | -
(No5) | 9.1075e-06 prot_Q08477 [extracellular] + pmet_HMR_1110 [endoplasmic reticulum] => 12-oxo-20-dihydroxy-LTB4 [endoplasmic reticulum] + H2O [endoplasmic reticulum] + NADP+ [endoplasmic reticulum] | several | - | CYP4F3 | -
(No2) | 0.00010808 prot_Q6NT55 [extracellular] + pmet_HMR_1108 [endoplasmic reticulum] => 12-oxo-20-hydroxy-LTB4 [endoplasmic reticulum] + H2O [endoplasmic reticulum] + NADP+ [endoplasmic reticulum] | several | - | CYP4F22 | -
(No3) | 0.0006065 prot_P78329 [extracellular] + pmet_HMR_1108 [endoplasmic reticulum] => 12-oxo-20-hydroxy-LTB4 [endoplasmic reticulum] + H2O [endoplasmic reticulum] + NADP+ [endoplasmic reticulum] | several | - | CYP4F2 | -
(No4) | 2.1786e-05 prot_P98187 [extracellular] + pmet_HMR_1108 [endoplasmic reticulum] => 12-oxo-20-hydroxy-LTB4 [endoplasmic reticulum] + H2O [endoplasmic reticulum] + NADP+ [endoplasmic reticulum] | several | - | CYP4F8 | -
(No5) | 9.1075e-06 prot_Q08477 [extracellular] + pmet_HMR_1108 [endoplasmic reticulum] => 12-oxo-20-hydroxy-LTB4 [endoplasmic reticulum] + H2O [endoplasmic reticulum] + NADP+ [endoplasmic reticulum] | several | - | CYP4F3 | -
(arm) | 12-keto-LTB4 + GSH => pmet_HMR_1121 | endoplasmic reticulum | - | MGST1 or GSTO2 or GSTP1 or MGST2 or GSTT2 or GSTZ1 or GSTT2B or GSTM1 or GSTM5 or GSTM3 or MGST3 or PTGES or GSTO1 or HPGDS or GSTM4 or GSTA4 or GSTA3 or GSTA5 or GSTK1 or GSTM2 or GSTA1 or GSTA2 | -
(No1) | 2.0276e-07 prot_P10620 [extracellular] + pmet_HMR_1121 [endoplasmic reticulum] => 12-oxo-c-LTB3 [endoplasmic reticulum] | several | - | MGST1 | -
(reversible) (arm) | 12-oxo-c-LTB3 => pmet_HMR_1121_REV | endoplasmic reticulum | - | MGST1 or GSTO2 or GSTP1 or MGST2 or GSTT2 or GSTZ1 or GSTT2B or GSTM1 or GSTM5 or GSTM3 or MGST3 or PTGES or GSTO1 or HPGDS or GSTM4 or GSTA4 or GSTA3 or GSTA5 or GSTK1 or GSTM2 or GSTA1 or GSTA2 | -
(reversible) (No1) | 2.8935e-08 prot_P10620 [extracellular] + pmet_HMR_1121_REV [endoplasmic reticulum] => 12-keto-LTB4 [endoplasmic reticulum] + GSH [endoplasmic reticulum] | several | - | MGST1 | -
(reversible) (No2) | 2.8935e-08 prot_Q9H4Y5 [extracellular] + pmet_HMR_1121_REV [endoplasmic reticulum] => 12-keto-LTB4 [endoplasmic reticulum] + GSH [endoplasmic reticulum] | several | - | GSTO2 | -
(reversible) (No3) | 2.8935e-08 prot_P09211 [extracellular] + pmet_HMR_1121_REV [endoplasmic reticulum] => 12-keto-LTB4 [endoplasmic reticulum] + GSH [endoplasmic reticulum] | several | - | GSTP1 | -
(reversible) (No4) | 2.8935e-08 prot_Q99735 [extracellular] + pmet_HMR_1121_REV [endoplasmic reticulum] => 12-keto-LTB4 [endoplasmic reticulum] + GSH [endoplasmic reticulum] | several | - | MGST2 | -
(reversible) (No5) | 2.8935e-08 prot_O43708 [extracellular] + pmet_HMR_1121_REV [endoplasmic reticulum] => 12-keto-LTB4 [endoplasmic reticulum] + GSH [endoplasmic reticulum] | several | - | GSTZ1 | -
(reversible) (No6) | 2.8935e-08 prot_P0CG30 [extracellular] + pmet_HMR_1121_REV [endoplasmic reticulum] => 12-keto-LTB4 [endoplasmic reticulum] + GSH [endoplasmic reticulum] | several | - | GSTT2B | -
(reversible) (No7) | 2.8935e-08 prot_P09488 [extracellular] + pmet_HMR_1121_REV [endoplasmic reticulum] => 12-keto-LTB4 [endoplasmic reticulum] + GSH [endoplasmic reticulum] | several | - | GSTM1 | -
(reversible) (No8) | 2.8935e-08 prot_P46439 [extracellular] + pmet_HMR_1121_REV [endoplasmic reticulum] => 12-keto-LTB4 [endoplasmic reticulum] + GSH [endoplasmic reticulum] | several | - | GSTM5 | -